One subsystem of Model Exported from COBRA Toolbox (emilpaulitz/PCM), a genome-scale metabolic model of an organism or community that the file does not name: 4 reactions and 6 genes.

- 4 H+, proton + Uroporphyrinogen_III → 4 CO2, carbon dioxide + Coproporphyrinogen_III in the chloroplast. uroporphyrinogen III decarboxylase d0 (EC 4.1.1.37), encoded by ATBur_0_2G39170 or ATBur_0_3G24060. Rhea 19865, 19866; KEGG R03197; MetaNetX MNXR105140.
- O2, oxygen + 2 H+, proton + Coproporphyrinogen_III → 2 H2O, water + 2 CO2, carbon dioxide + Protoporphyrinogen_IX in the chloroplast. coproporphyrinogen III oxidase d0 (EC 1.3.3.3), encoded by ATBur_0_1G12410 or ATBur_0_4G13410. Rhea 18257, 18258; KEGG R03220; MetaNetX MNXR96880.
- 3 O2, oxygen + Protoporphyrinogen_IX → 3 Hydrogen peroxide + Protoporphyrin in the chloroplast. protoporphyrinogen-IX:oxygen oxidoreductase (EC 1.3.3.4), encoded by ATBur_0_4G11780. Rhea 25576, 25577; KEGG R03222; MetaNetX MNXR195547.
- NADPH + O2, oxygen + H+, proton + 13(1)-Hydroxy-magnesium-protoporphyrin IX 13-monomethyl ester → 2 H2O, water + NADP+ + 13(1)-Oxo-magnesium-protoporphyrin IX 13-monomethyl ester in the chloroplast. magnesium-protoporphyrin IX monomethyl ester (oxidative) cyclase (EC 1.14.13.81), encoded by ATBur_0_3G52000. Rhea 20541, 20542; KEGG R06266; MetaNetX MNXR101719.

Genes: ATBur_0_4G11780, ATBur_0_2G39170, ATBur_0_3G24060, ATBur_0_1G12410, ATBur_0_4G13410, ATBur_0_3G52000

Subsystem: MetaCyc:3,8-divinyl-chlorophyllide a biosynthesis I (aerobic, light-dependent)